Pathway: Biosynthesis of amino acids - Natrinema halophilum
KEGG pathway haly01230
Organism: Natrinema halophilum (Prokaryotes > Archaea > Methanobacteriota > Natrinema)
The steps and any description are KEGG's general ones. This genome's genes are matched to them by orthology.
Class: Pathway map

[Valine/isoleucine biosynthesis, pyruvate => valine / 2-oxobutanoate => isoleucine (module M00019, complete in this genome)]
1. Pyruvate => (S)-2-Acetolactate. (S)-2-Acetolactate + CO2 <=> 2 Pyruvate (R00226, EC 2.2.1.6). Catalysed by acetolactate synthase I/II/III large subunit: ilvB (HYG82_08810), HYG82_18700; acetolactate synthase I/III small subunit: ilvN (HYG82_08815).
2. (S)-2-Acetolactate <=> 3-Hydroxy-3-methyl-2-oxobutanoic acid (R05071, EC 1.1.1.86). Catalysed by ketol-acid reductoisomerase: ilvC (HYG82_08820).
3. 3-Hydroxy-3-methyl-2-oxobutanoic acid => (R)-2,3-Dihydroxy-3-methylbutanoate. (R)-2,3-Dihydroxy-3-methylbutanoate + NADP+ <=> 3-Hydroxy-3-methyl-2-oxobutanoic acid + NADPH + H+ (R04440, EC 1.1.1.86). Catalysed by ketol-acid reductoisomerase: ilvC.
Alternative to steps 2-3: (S)-2-Acetolactate => (R)-2,3-Dihydroxy-3-methylbutanoate. (R)-2,3-Dihydroxy-3-methylbutanoate + NADP+ <=> (S)-2-Acetolactate + NADPH + H+ (R04439, EC 1.1.1.86). Catalysed by ketol-acid reductoisomerase: ilvC.
4. (R)-2,3-Dihydroxy-3-methylbutanoate => 3-Methyl-2-oxobutanoic acid. (R)-2,3-Dihydroxy-3-methylbutanoate <=> 3-Methyl-2-oxobutanoic acid + H2O (R04441, EC 4.2.1.9). Catalysed by dihydroxy-acid dehydratase: ilvD (HYG82_05360).
5. 3-Methyl-2-oxobutanoic acid <=> L-Valine. L-Valine + 2-Oxoglutarate <=> 3-Methyl-2-oxobutanoic acid + L-Glutamate (R01214, EC 2.6.1.42). Catalysed by branched-chain amino acid aminotransferase: HYG82_08280, HYG82_17075.
6. New starting compound: 2-Oxobutanoate => (S)-2-Aceto-2-hydroxybutanoate. Pyruvate + 2-Oxobutanoate <=> (S)-2-Aceto-2-hydroxybutanoate + CO2 (R08648, EC 2.2.1.6). Catalysed by acetolactate synthase I/II/III large subunit: ilvB, HYG82_18700; acetolactate synthase I/III small subunit: ilvN.
7. (S)-2-Aceto-2-hydroxybutanoate <=> (R)-3-Hydroxy-3-methyl-2-oxopentanoate (R05069, EC 1.1.1.86). Catalysed by ketol-acid reductoisomerase: ilvC.
8. (R)-3-Hydroxy-3-methyl-2-oxopentanoate => (R)-2,3-Dihydroxy-3-methylpentanoate. (R)-2,3-Dihydroxy-3-methylpentanoate + NADP+ <=> (R)-3-Hydroxy-3-methyl-2-oxopentanoate + NADPH + H+ (R05068, EC 1.1.1.86). Catalysed by ketol-acid reductoisomerase: ilvC.
9. (R)-2,3-Dihydroxy-3-methylpentanoate => (S)-3-Methyl-2-oxopentanoic acid. (R)-2,3-Dihydroxy-3-methylpentanoate <=> (S)-3-Methyl-2-oxopentanoic acid + H2O (R05070, EC 4.2.1.9). Catalysed by dihydroxy-acid dehydratase: ilvD.
10. (S)-3-Methyl-2-oxopentanoic acid <=> L-Isoleucine. L-Isoleucine + 2-Oxoglutarate <=> (S)-3-Methyl-2-oxopentanoic acid + L-Glutamate (R02199, EC 2.6.1.42). Catalysed by branched-chain amino acid aminotransferase: HYG82_08280, HYG82_17075.

[Histidine biosynthesis, PRPP => histidine (module M00026, complete in this genome)]
1. 5-Phospho-alpha-D-ribose 1-diphosphate => 1-(5-Phospho-D-ribosyl)-ATP. 1-(5-Phospho-D-ribosyl)-ATP + Diphosphate <=> ATP + 5-Phospho-alpha-D-ribose 1-diphosphate (R01071, EC 2.4.2.17). Catalysed by ATP phosphoribosyltransferase: hisG (HYG82_14040).
2. 1-(5-Phospho-D-ribosyl)-ATP => Phosphoribosyl-AMP. 1-(5-Phospho-D-ribosyl)-ATP + H2O <=> Phosphoribosyl-AMP + Diphosphate (R04035, EC 3.6.1.31). Catalysed by phosphoribosyl-ATP pyrophosphohydrolase: hisE (HYG82_11105).
3. Phosphoribosyl-AMP => 5-(5-Phospho-D-ribosylaminoformimino)-1-(5-phosphoribosyl)-imidazole-4-carboxamide. Phosphoribosyl-AMP + H2O <=> 5-(5-Phospho-D-ribosylaminoformimino)-1-(5-phosphoribosyl)-imidazole-4-carboxamide (R04037, EC 3.5.4.19). Catalysed by phosphoribosyl-AMP cyclohydrolase: hisI (HYG82_13855).
4. 5-(5-Phospho-D-ribosylaminoformimino)-1-(5-phosphoribosyl)-imidazole-4-carboxamide <=> N-(5'-Phospho-D-1'-ribulosylformimino)-5-amino-1-(5''-phospho-D-ribosyl)-4-imidazolecarboxamide (R04640, EC 5.3.1.16). Catalysed by phosphoribosylformimino-5-aminoimidazole carboxamide ribotide isomerase: hisA (HYG82_13575).
5. N-(5'-Phospho-D-1'-ribulosylformimino)-5-amino-1-(5''-phospho-D-ribosyl)-4-imidazolecarboxamide => D-erythro-1-(Imidazol-4-yl)glycerol 3-phosphate. N-(5'-Phospho-D-1'-ribulosylformimino)-5-amino-1-(5''-phospho-D-ribosyl)-4-imidazolecarboxamide + L-Glutamine <=> D-erythro-1-(Imidazol-4-yl)glycerol 3-phosphate + 1-(5'-Phosphoribosyl)-5-amino-4-imidazolecarboxamide + L-Glutamate (R04558, EC 4.3.2.10). Catalysed by imidazole glycerol-phosphate synthase subunit HisF: hisF (HYG82_01885); imidazole glycerol-phosphate synthase subunit HisH: hisH (HYG82_07405).
6. D-erythro-1-(Imidazol-4-yl)glycerol 3-phosphate => 3-(Imidazol-4-yl)-2-oxopropyl phosphate. D-erythro-1-(Imidazol-4-yl)glycerol 3-phosphate <=> 3-(Imidazol-4-yl)-2-oxopropyl phosphate + H2O (R03457, EC 4.2.1.19). Catalysed by imidazoleglycerol-phosphate dehydratase: hisB (HYG82_13565).
7. 3-(Imidazol-4-yl)-2-oxopropyl phosphate => L-Histidinol phosphate. L-Histidinol phosphate + 2-Oxoglutarate <=> 3-(Imidazol-4-yl)-2-oxopropyl phosphate + L-Glutamate (R03243, EC 2.6.1.9). Catalysed by histidinol-phosphate aminotransferase: hisC (HYG82_02625).
8. L-Histidinol phosphate => L-Histidinol. L-Histidinol phosphate + H2O <=> L-Histidinol + Orthophosphate (R03013, EC 3.1.3.15). Catalysed by histidinol-phosphatase (PHP family): HYG82_00535.
9. L-Histidinol => L-Histidinal. L-Histidinol + NAD+ <=> L-Histidinal + NADH + H+ (R03012, EC 1.1.1.23). Catalysed by histidinol dehydrogenase: hisD (HYG82_02240).
10. L-Histidinal => L-Histidine. L-Histidinal + H2O + NAD+ <=> L-Histidine + NADH + H+ (R01163, EC 1.1.1.23). Catalysed by histidinol dehydrogenase: hisD.

[Glycolysis, core module involving three-carbon compounds (module M00002, complete in this genome)]
1. Glycerone phosphate <=> D-Glyceraldehyde 3-phosphate. D-Glyceraldehyde 3-phosphate <=> Glycerone phosphate (R01015, EC 5.3.1.1). Catalysed by triosephosphate isomerase (TIM): tpiA (HYG82_02605).
2. D-Glyceraldehyde 3-phosphate <=> 3-Phospho-D-glyceroyl phosphate. D-Glyceraldehyde 3-phosphate + Orthophosphate + NAD+ <=> 3-Phospho-D-glyceroyl phosphate + NADH + H+ (R01061, EC 1.2.1.12, 1.2.1.59). Catalysed by glyceraldehyde 3-phosphate dehydrogenase (phosphorylating): gap (HYG82_22430); glyceraldehyde-3-phosphate dehydrogenase (NAD(P)+) (phosphorylating): HYG82_15175. Alternatively: D-Glyceraldehyde 3-phosphate + Orthophosphate + NADP+ <=> 3-Phospho-D-glyceroyl phosphate + NADPH + H+ (R01063, EC 1.2.1.59). Catalysed by glyceraldehyde-3-phosphate dehydrogenase (NAD(P)+) (phosphorylating): HYG82_15175.
3. 3-Phospho-D-glyceroyl phosphate <=> 3-Phospho-D-glycerate. ATP + 3-Phospho-D-glycerate <=> ADP + 3-Phospho-D-glyceroyl phosphate (R01512, EC 2.7.2.3). Catalysed by phosphoglycerate kinase: pgk (HYG82_17380), HYG82_22435.
4. 3-Phospho-D-glycerate <=> 2-Phospho-D-glycerate. 2-Phospho-D-glycerate <=> 3-Phospho-D-glycerate (R01518, EC 5.4.2.12). Catalysed by 2,3-bisphosphoglycerate-independent phosphoglycerate mutase: gpmI (HYG82_16875).
5. 2-Phospho-D-glycerate <=> Phosphoenolpyruvate. 2-Phospho-D-glycerate <=> Phosphoenolpyruvate + H2O (R00658, EC 4.2.1.11). Catalysed by enolase 1/2/3: eno (HYG82_04895).
6. Phosphoenolpyruvate => Pyruvate. ATP + Pyruvate <=> ADP + Phosphoenolpyruvate (R00200, EC 2.7.1.40). Catalysed by pyruvate kinase: pyk (HYG82_19530).

[Tryptophan biosynthesis, chorismate => tryptophan (module M00023, complete in this genome)]
1. Chorismate => Anthranilate. Chorismate + Ammonia <=> Anthranilate + Pyruvate + H2O (R00985, EC 4.1.3.27). Catalysed by anthranilate synthase component I: trpE (HYG82_06335), pabB (HYG82_17065); anthranilate synthase component II: HYG82_06330, HYG82_17070. Alternatively: Chorismate + L-Glutamine <=> Anthranilate + Pyruvate + L-Glutamate (R00986, EC 4.1.3.27). Catalysed by anthranilate synthase component I: trpE, pabB; anthranilate synthase component II: HYG82_06330, HYG82_17070.
2. Anthranilate => N-(5-Phospho-D-ribosyl)anthranilate. N-(5-Phospho-D-ribosyl)anthranilate + Diphosphate <=> Anthranilate + 5-Phospho-alpha-D-ribose 1-diphosphate (R01073, EC 2.4.2.18). Catalysed by anthranilate phosphoribosyltransferase: trpD (HYG82_06345), HYG82_15610.
3. N-(5-Phospho-D-ribosyl)anthranilate <=> 1-(2-Carboxyphenylamino)-1-deoxy-D-ribulose 5-phosphate (R03509, EC 5.3.1.24). Catalysed by phosphoribosylanthranilate isomerase: HYG82_06340.
4. 1-(2-Carboxyphenylamino)-1-deoxy-D-ribulose 5-phosphate => Indoleglycerol phosphate. 1-(2-Carboxyphenylamino)-1-deoxy-D-ribulose 5-phosphate <=> Indoleglycerol phosphate + CO2 + H2O (R03508, EC 4.1.1.48). Catalysed by indole-3-glycerol phosphate synthase: HYG82_17210.
5. Indoleglycerol phosphate => L-Tryptophan. L-Serine + Indoleglycerol phosphate <=> L-Tryptophan + D-Glyceraldehyde 3-phosphate + H2O (R02722, EC 4.2.1.20). Catalysed by tryptophan synthase alpha chain: trpA (HYG82_17220); tryptophan synthase beta chain: trpB (HYG82_11210), trpB (HYG82_17215).

[Threonine biosynthesis, aspartate => homoserine => threonine (module M00018, complete in this genome)]
1. L-Aspartate => 4-Phospho-L-aspartate. ATP + L-Aspartate <=> ADP + 4-Phospho-L-aspartate (R00480, EC 2.7.2.4). Catalysed by aspartate kinase: HYG82_13375.
2. 4-Phospho-L-aspartate => L-Aspartate 4-semialdehyde. L-Aspartate 4-semialdehyde + Orthophosphate + NADP+ <=> 4-Phospho-L-aspartate + NADPH + H+ (R02291, EC 1.2.1.11). Catalysed by aspartate-semialdehyde dehydrogenase: asd (HYG82_02345).
3. L-Aspartate 4-semialdehyde => L-Homoserine. L-Homoserine + NAD+ <=> L-Aspartate 4-semialdehyde + NADH + H+ (R01773, EC 1.1.1.3). Catalysed by homoserine dehydrogenase: HYG82_09235. Alternatively: L-Homoserine + NADP+ <=> L-Aspartate 4-semialdehyde + NADPH + H+ (R01775, EC 1.1.1.3). Catalysed by homoserine dehydrogenase: HYG82_09235.
4. L-Homoserine => O-Phospho-L-homoserine. ATP + L-Homoserine <=> ADP + O-Phospho-L-homoserine (R01771, EC 2.7.1.39). Catalysed by homoserine kinase: HYG82_10325.
5. O-Phospho-L-homoserine => L-Threonine. O-Phospho-L-homoserine + H2O <=> L-Threonine + Orthophosphate (R01466, EC 4.2.3.1). Catalysed by threonine synthase: HYG82_09065, HYG82_09845, thrC (HYG82_14980), thrC (HYG82_22870).

[Ornithine biosynthesis, mediated by LysW, glutamate => ornithine (module M00763, complete in this genome)]
1. L-Glutamate => LysW-L-glutamate. L-Glutamate + alpha-Aminoadipate carrier protein LysW + ATP <=> LysW-L-glutamate + ADP + Orthophosphate (R10929, EC 6.3.2.60). Catalysed by glutamate---[amino group carrier protein] ligase: lysX (HYG82_14935).
2. LysW-L-glutamate => LysW-L-glutamyl 5-phosphate. LysW-L-glutamate + ATP <=> LysW-L-glutamyl 5-phosphate + ADP (R10930, EC 2.7.2.19). Catalysed by [amino group carrier protein]-L-2-aminoadipate/L-glutamate 6-kinase: HYG82_14945.
3. LysW-L-glutamyl 5-phosphate => LysW-L-glutamate 5-semialdehyde. LysW-L-glutamyl 5-phosphate + NADPH + H+ <=> LysW-L-glutamate 5-semialdehyde + NADP+ + Orthophosphate (R10931, EC 1.2.1.106). Catalysed by [amino group carrier protein]-6-phospho-L-2-aminoadipate/5-phospho-L-glutamate reductase: argC (HYG82_14940).
4. LysW-L-glutamate 5-semialdehyde => LysW-L-ornithine. LysW-L-glutamate 5-semialdehyde + L-Glutamate <=> LysW-L-ornithine + 2-Oxoglutarate (R10932, EC 2.6.1.-). Catalysed by [amino-group carrier protein]-gamma-(L-lysyl/L-ornithyl)-L-glutamate aminotransferase: HYG82_14950.
5. LysW-L-ornithine => L-Ornithine. LysW-L-ornithine + H2O <=> L-Ornithine + alpha-Aminoadipate carrier protein LysW (R10933, EC 3.5.1.132). Catalysed by [amino group carrier protein]-lysine/ornithine hydrolase: HYG82_14955.

[Isoleucine biosynthesis, pyruvate => 2-oxobutanoate (module M00535, complete in this genome)]
1. Pyruvate => (R)-2-Methylmalate. Acetyl-CoA + Pyruvate + H2O <=> (R)-2-Methylmalate + CoA (R07399, EC 2.3.3.21). Catalysed by (R)-citramalate synthase: HYG82_04455.
2. (R)-2-Methylmalate => 2-Methylmaleate. (R)-2-Methylmalate <=> 2-Methylmaleate + H2O (R03896, EC 4.2.1.35). Catalysed by 3-isopropylmalate/(R)-2-methylmalate dehydratase large subunit: leuC (HYG82_08830); 3-isopropylmalate/(R)-2-methylmalate dehydratase small subunit: leuD (HYG82_08835).
3. 2-Methylmaleate => D-erythro-3-Methylmalate. 2-Methylmaleate + H2O <=> D-erythro-3-Methylmalate (R03898, EC 4.2.1.35). Catalysed by 3-isopropylmalate/(R)-2-methylmalate dehydratase large subunit: leuC; 3-isopropylmalate/(R)-2-methylmalate dehydratase small subunit: leuD.
4. D-erythro-3-Methylmalate => 2-Oxobutanoate. 2-Oxobutanoate + CO2 + NADH + H+ <=> D-erythro-3-Methylmalate + NAD+ (R00994, EC 1.1.1.85). Catalysed by 3-isopropylmalate dehydrogenase: HYG82_08845.

[Citrate cycle, first carbon oxidation, oxaloacetate => 2-oxoglutarate (module M00010, complete in this genome)]
1. Oxaloacetate + Acetyl-CoA => Citrate. Citrate + CoA <=> Acetyl-CoA + H2O + Oxaloacetate (R00351, EC 2.3.3.1, 2.3.3.5). Catalysed by citrate synthase: HYG82_11120, HYG82_11125; 2-methylcitrate synthase: HYG82_09590.
2. Citrate => Isocitrate. Citrate <=> cis-Aconitate + H2O (R01325, EC 4.2.1.3). Catalysed by aconitate hydratase A / 2-methylisocitrate dehydratase: acnA (HYG82_01220), HYG82_10655. Then: Isocitrate <=> cis-Aconitate + H2O (R01900, EC 4.2.1.3). Catalysed by aconitate hydratase A / 2-methylisocitrate dehydratase: acnA, HYG82_10655. Alternatively: Citrate <=> Isocitrate (R01324, EC 4.2.1.3). Catalysed by aconitate hydratase A / 2-methylisocitrate dehydratase: acnA, HYG82_10655.
3. Isocitrate => 2-Oxoglutarate. Isocitrate + NADP+ <=> Oxalosuccinate + NADPH + H+ (R01899, EC 1.1.1.42). Catalysed by isocitrate dehydrogenase: icd (HYG82_17825). Then: Oxalosuccinate <=> 2-Oxoglutarate + CO2 (R00268, EC 1.1.1.42). Catalysed by isocitrate dehydrogenase: icd. Alternatively: Isocitrate + NADP+ <=> 2-Oxoglutarate + CO2 + NADPH + H+ (R00267, EC 1.1.1.42). Catalysed by isocitrate dehydrogenase: icd.

[Proline biosynthesis, glutamate => proline (module M00015, complete in this genome)]
1. L-Glutamate => L-Glutamyl 5-phosphate. ATP + L-Glutamate <=> ADP + L-Glutamyl 5-phosphate (R00239, EC 2.7.2.11). Catalysed by glutamate 5-kinase: proB (HYG82_07960).
2. L-Glutamyl 5-phosphate => L-Glutamate 5-semialdehyde. L-Glutamate 5-semialdehyde + Orthophosphate + NADP+ <=> L-Glutamyl 5-phosphate + NADPH + H+ (R03313, EC 1.2.1.41). Catalysed by glutamate-5-semialdehyde dehydrogenase: HYG82_07965.
3. L-Glutamate 5-semialdehyde => (S)-1-Pyrroline-5-carboxylate. L-Glutamate 5-semialdehyde <=> (S)-1-Pyrroline-5-carboxylate + H2O (R03314). Non-enzymatic.
4. (S)-1-Pyrroline-5-carboxylate => L-Proline. L-Proline + NADP+ <=> (S)-1-Pyrroline-5-carboxylate + NADPH + H+ (R01251, EC 1.5.1.2). Catalysed by pyrroline-5-carboxylate reductase: proC (HYG82_07955).

[Arginine biosynthesis, ornithine => arginine (module M00844, complete in this genome)]
1. Carbamoyl phosphate + L-Ornithine => L-Citrulline. Carbamoyl phosphate + L-Ornithine <=> Orthophosphate + L-Citrulline (R01398, EC 2.1.3.3). Catalysed by ornithine carbamoyltransferase: argF (HYG82_14960).
2. L-Citrulline + L-Aspartate => N-(L-Arginino)succinate. ATP + L-Citrulline + L-Aspartate <=> AMP + Diphosphate + N-(L-Arginino)succinate (R01954, EC 6.3.4.5). Catalysed by argininosuccinate synthase: HYG82_14920.
3. N-(L-Arginino)succinate => L-Arginine + Fumarate. N-(L-Arginino)succinate <=> Fumarate + L-Arginine (R01086, EC 4.3.2.1). Catalysed by argininosuccinate lyase: argH (HYG82_14925).

[Cysteine biosynthesis, serine => cysteine (module M00021, complete in this genome)]
1. L-Serine => O-Acetyl-L-serine. L-Serine + Acetyl-CoA <=> O-Acetyl-L-serine + CoA (R00586, EC 2.3.1.30). Catalysed by serine O-acetyltransferase: cysE (HYG82_13195).
2. O-Acetyl-L-serine + Hydrogen sulfide => L-Cysteine. O-Acetyl-L-serine + Hydrogen sulfide <=> L-Cysteine + Acetate (R00897, EC 2.5.1.47). Catalysed by cysteine synthase: HYG82_01180.

[Lysine biosynthesis, succinyl-DAP pathway, aspartate => lysine (module M00016, partly present)]
1. L-Aspartate => 4-Phospho-L-aspartate. Reaction R00480 (HYG82_13375), as in step 1 of module M00018.
2. 4-Phospho-L-aspartate => L-Aspartate 4-semialdehyde. Reaction R02291 (asd), as in step 2 of module M00018.
3. L-Aspartate 4-semialdehyde => (2S,4S)-4-Hydroxy-2,3,4,5-tetrahydrodipicolinate. L-Aspartate 4-semialdehyde + Pyruvate <=> (2S,4S)-4-Hydroxy-2,3,4,5-tetrahydrodipicolinate + H2O (R10147, EC 4.3.3.7). Catalysed by 4-hydroxy-tetrahydrodipicolinate synthase: HYG82_14580, dapA (HYG82_16215), HYG82_20145.
4. (2S,4S)-4-Hydroxy-2,3,4,5-tetrahydrodipicolinate => 2,3,4,5-Tetrahydrodipicolinate. 2,3,4,5-Tetrahydrodipicolinate + NAD+ + H2O <=> (2S,4S)-4-Hydroxy-2,3,4,5-tetrahydrodipicolinate + NADH + H+ (R04198, EC 1.17.1.8). Catalysed by 4-hydroxy-tetrahydrodipicolinate reductase: dapB (HYG82_16220). Alternatively: 2,3,4,5-Tetrahydrodipicolinate + NADP+ + H2O <=> (2S,4S)-4-Hydroxy-2,3,4,5-tetrahydrodipicolinate + NADPH + H+ (R04199, EC 1.17.1.8). Catalysed by 4-hydroxy-tetrahydrodipicolinate reductase: dapB.
5. 2,3,4,5-Tetrahydrodipicolinate => N-Succinyl-2-L-amino-6-oxoheptanedioate. Succinyl-CoA + 2,3,4,5-Tetrahydrodipicolinate + H2O <=> CoA + N-Succinyl-2-L-amino-6-oxoheptanedioate (R04365, EC 2.3.1.117). Catalysed by 2,3,4,5-tetrahydropyridine-2,6-dicarboxylate N-succinyltransferase: HYG82_16225.
6. N-Succinyl-2-L-amino-6-oxoheptanedioate => N-Succinyl-LL-2,6-diaminoheptanedioate. Reaction R04475. No gene is listed for this step.
7. N-Succinyl-LL-2,6-diaminoheptanedioate => LL-2,6-Diaminoheptanedioate. N-Succinyl-LL-2,6-diaminoheptanedioate + H2O <=> Succinate + LL-2,6-Diaminoheptanedioate (R02734, EC 3.5.1.18). Catalysed by succinyl-diaminopimelate desuccinylase: HYG82_16250.
8. LL-2,6-Diaminoheptanedioate <=> meso-2,6-Diaminoheptanedioate (R02735, EC 5.1.1.7). Catalysed by diaminopimelate epimerase: dapF (HYG82_16245).
9. meso-2,6-Diaminoheptanedioate => L-Lysine. meso-2,6-Diaminoheptanedioate <=> L-Lysine + CO2 (R00451, EC 4.1.1.20). Catalysed by diaminopimelate decarboxylase: lysA (HYG82_16240).

[Methionine biosynthesis, aspartate => homoserine => methionine (module M00017, partly present)]
1. L-Aspartate => 4-Phospho-L-aspartate. Reaction R00480 (HYG82_13375), as in step 1 of module M00018.
2. 4-Phospho-L-aspartate => L-Aspartate 4-semialdehyde. Reaction R02291 (asd), as in step 2 of module M00018.
3. L-Aspartate 4-semialdehyde => L-Homoserine. Reaction R01773 (HYG82_09235), as in step 3 of module M00018. Alternatively: Reaction R01775 (HYG82_09235), as in step 3 of module M00018.
4. L-Homoserine => O-Succinyl-L-homoserine. Succinyl-CoA + L-Homoserine <=> CoA + O-Succinyl-L-homoserine (R01777, EC 2.3.1.46). Catalysed by homoserine O-acetyltransferase/O-succinyltransferase: metX (HYG82_13915).
5. O-Succinyl-L-homoserine => L-Cystathionine. Reaction R03260. No gene is listed for this step.
6. From the product of step 3: L-Homoserine => O-Phospho-L-homoserine. Reaction R01771 (HYG82_10325), as in step 4 of module M00018.
7. O-Phospho-L-homoserine => L-Cystathionine. Reaction R13363. No gene is listed for this step.
8. L-Cystathionine => L-Homocysteine. Reaction R01286. No gene is listed for this step.
9. L-Homocysteine => L-Methionine. 5-Methyltetrahydropteroyltri-L-glutamate + L-Homocysteine <=> Tetrahydropteroyltri-L-glutamate + L-Methionine (R04405, EC 2.1.1.14). Catalysed by 5-methyltetrahydropteroyltriglutamate--homocysteine methyltransferase: HYG82_04320, HYG82_04325.

[Shikimate pathway, phosphoenolpyruvate + erythrose-4P => chorismate (module M00022, partly present)]
1. Phosphoenolpyruvate + D-Erythrose 4-phosphate => 2-Dehydro-3-deoxy-D-arabino-heptonate 7-phosphate. Reaction R01826. No gene is listed for this step.
2. 2-Dehydro-3-deoxy-D-arabino-heptonate 7-phosphate => 3-Dehydroquinate. Reaction R03083. No gene is listed for this step.
3. 3-Dehydroquinate => 3-Dehydroshikimate. 3-Dehydroquinate <=> 3-Dehydroshikimate + H2O (R03084, EC 4.2.1.10). Catalysed by 3-dehydroquinate dehydratase I: HYG82_19485.
4. 3-Dehydroshikimate => Shikimate. Shikimate + NADP+ <=> 3-Dehydroshikimate + NADPH + H+ (R02413, EC 1.1.1.25). Catalysed by shikimate dehydrogenase: HYG82_17055.
5. Shikimate => Shikimate 3-phosphate. ATP + Shikimate <=> ADP + Shikimate 3-phosphate (R02412, EC 2.7.1.71). Catalysed by shikimate kinase: HYG82_07300.
6. Shikimate 3-phosphate => 5-O-(1-Carboxyvinyl)-3-phosphoshikimate. Phosphoenolpyruvate + Shikimate 3-phosphate <=> Orthophosphate + 5-O-(1-Carboxyvinyl)-3-phosphoshikimate (R03460, EC 2.5.1.19). Catalysed by 3-phosphoshikimate 1-carboxyvinyltransferase: aroA (HYG82_00510).
7. 5-O-(1-Carboxyvinyl)-3-phosphoshikimate => Chorismate. 5-O-(1-Carboxyvinyl)-3-phosphoshikimate <=> Chorismate + Orthophosphate (R01714, EC 4.2.3.5). Catalysed by chorismate synthase: aroC (HYG82_00530).

[Lysine biosynthesis, mediated by LysW, 2-aminoadipate => lysine (module M00031, partly present)]
1. L-2-Aminoadipate => LysW-gamma-L-alpha-aminoadipate. Reaction R09775. No gene is listed for this step.
2. LysW-gamma-L-alpha-aminoadipate => LysW-gamma-L-alpha-aminoadipyl 6-phosphate. LysW-gamma-L-alpha-aminoadipate + ATP <=> LysW-gamma-L-alpha-aminoadipyl 6-phosphate + ADP (R09776, EC 2.7.2.17). Catalysed by [amino group carrier protein]-L-2-aminoadipate/L-glutamate 6-kinase: HYG82_14945.
3. LysW-gamma-L-alpha-aminoadipyl 6-phosphate => LysW-gamma-L-alpha-aminoadipate 6-semialdehyde. LysW-gamma-L-alpha-aminoadipyl 6-phosphate + NADPH + H+ <=> LysW-gamma-L-alpha-aminoadipate 6-semialdehyde + NADP+ + Orthophosphate (R09777, EC 1.2.1.103). Catalysed by [amino group carrier protein]-6-phospho-L-2-aminoadipate/5-phospho-L-glutamate reductase: argC.
4. LysW-gamma-L-alpha-aminoadipate 6-semialdehyde => LysW-gamma-L-lysine. LysW-gamma-L-alpha-aminoadipate 6-semialdehyde + L-Glutamate <=> LysW-gamma-L-lysine + 2-Oxoglutarate (R09778, EC 2.6.1.118). Catalysed by [amino-group carrier protein]-gamma-(L-lysyl/L-ornithyl)-L-glutamate aminotransferase: HYG82_14950.
5. LysW-gamma-L-lysine => L-Lysine. LysW-gamma-L-lysine + H2O <=> L-Lysine + alpha-Aminoadipate carrier protein LysW (R09779, EC 3.5.1.130). Catalysed by [amino group carrier protein]-lysine/ornithine hydrolase: HYG82_14955.

[Phenylalanine biosynthesis, chorismate => phenylpyruvate => phenylalanine (module M00024, partly present)]
1. Chorismate <=> Prephenate (R01715, EC 5.4.99.5). Catalysed by chorismate mutase: HYG82_07295.
2. Prephenate => Phenylpyruvate. Prephenate <=> Phenylpyruvate + H2O + CO2 (R01373, EC 4.2.1.51). Catalysed by prephenate dehydratase: pheA (HYG82_12430).
3. Phenylpyruvate => L-Phenylalanine. L-Phenylalanine + 2-Oxoglutarate <=> Phenylpyruvate + L-Glutamate (R00694, EC 2.6.1.1, 2.6.1.9). Catalysed by aspartate aminotransferase: HYG82_05520, HYG82_18845; histidinol-phosphate aminotransferase: hisC.

[Tyrosine biosynthesis, chorismate => HPP => tyrosine (module M00025, partly present)]
1. Chorismate => Prephenate. Reaction R01715 (HYG82_07295), as in step 1 of module M00024.
2. Prephenate => 3-(4-Hydroxyphenyl)pyruvate. Prephenate + NAD+ <=> 3-(4-Hydroxyphenyl)pyruvate + CO2 + NADH + H+ (R01728, EC 1.3.1.12). Catalysed by prephenate dehydrogenase: HYG82_18580.
3. 3-(4-Hydroxyphenyl)pyruvate => L-Tyrosine. L-Tyrosine + 2-Oxoglutarate <=> 3-(4-Hydroxyphenyl)pyruvate + L-Glutamate (R00734, EC 2.6.1.1, 2.6.1.9). Catalysed by aspartate aminotransferase: HYG82_05520, HYG82_18845; histidinol-phosphate aminotransferase: hisC.

[Serine biosynthesis, glycerate-3P => serine (module M00020, partly present)]
1. 3-Phospho-D-glycerate <=> 3-Phosphonooxypyruvate. 3-Phospho-D-glycerate + NAD+ <=> 3-Phosphonooxypyruvate + NADH + H+ (R01513, EC 1.1.1.95). Catalysed by D-3-phosphoglycerate dehydrogenase / 2-oxoglutarate reductase: serA (HYG82_13880).
2. 3-Phosphonooxypyruvate <=> O-Phospho-L-serine. Reaction R04173. No gene is listed for this step.
3. O-Phospho-L-serine => L-Serine. O-Phospho-L-serine + H2O <=> L-Serine + Orthophosphate (R00582, EC 3.1.3.3). Catalysed by phosphoserine phosphatase: serB (HYG82_13900).

[Further reactions]
N-Acetyl-L-citrulline => L-Citrulline. N-Acetyl-L-citrulline + H2O <=> Acetate + L-Citrulline (R09107, EC 3.5.1.16). Catalysed by acetylornithine deacetylase: HYG82_06390, HYG82_11950.
L-Threonine => 2-Oxobutanoate. L-Threonine <=> 2-Oxobutanoate + Ammonia (R00996, EC 4.3.1.19). Catalysed by threonine dehydratase: ilvA (HYG82_09595), HYG82_09900, ilvA (HYG82_14585).
L-Methionine => S-Adenosyl-L-methionine. Orthophosphate + Diphosphate + S-Adenosyl-L-methionine <=> ATP + L-Methionine + H2O (R00177, EC 2.5.1.6). Catalysed by S-adenosylmethionine synthetase: HYG82_01155.
N-Acetylornithine => L-Ornithine. N-Acetylornithine + H2O <=> Acetate + L-Ornithine (R00669, EC 3.5.1.16). Catalysed by acetylornithine deacetylase: HYG82_06390, HYG82_11950.
L-Arginine => L-Ornithine + Urea. L-Arginine + H2O <=> L-Ornithine + Urea (R00551, EC 3.5.3.1). Catalysed by arginase: rocF (HYG82_03700).
D-Ribulose 5-phosphate <=> D-Ribose 5-phosphate. D-Ribose 5-phosphate <=> D-Ribulose 5-phosphate (R01056, EC 5.3.1.6). Catalysed by ribose 5-phosphate isomerase A: rpiA (HYG82_13235).
D-Fructose 1,6-bisphosphate <=> D-Glyceraldehyde 3-phosphate. D-Fructose 1,6-bisphosphate <=> Glycerone phosphate + D-Glyceraldehyde 3-phosphate (R01068, EC 4.1.2.13). Catalysed by fructose-bisphosphate aldolase, class I: HYG82_00770; fructose-bisphosphate aldolase / 2-amino-3,7-dideoxy-D-threo-hept-6-ulosonate synthase: HYG82_17225.
L-Arogenate => L-Phenylalanine. L-Arogenate <=> L-Phenylalanine + H2O + CO2 (R00691, EC 4.2.1.51). Catalysed by prephenate dehydratase: pheA.
D-Ribose 5-phosphate => 5-Phospho-alpha-D-ribose 1-diphosphate. ATP + D-Ribose 5-phosphate <=> AMP + 5-Phospho-alpha-D-ribose 1-diphosphate (R01049, EC 2.7.6.1). Catalysed by ribose-phosphate pyrophosphokinase: HYG82_13790.
L-Aspartate 4-semialdehyde => L-2,4-Diaminobutanoate. L-Glutamate + L-Aspartate 4-semialdehyde <=> 2-Oxoglutarate + L-2,4-Diaminobutanoate (R06977, EC 2.6.1.76). Catalysed by diaminobutyrate-2-oxoglutarate transaminase: HYG82_09870, HYG82_14435.
3-Methyl-2-oxobutanoic acid => alpha-Isopropylmalate. alpha-Isopropylmalate + CoA <=> Acetyl-CoA + 3-Methyl-2-oxobutanoic acid + H2O (R01213, EC 2.3.3.13). Catalysed by 2-isopropylmalate synthase: HYG82_08805.
alpha-Isopropylmalate => (2R,3S)-3-Isopropylmalate. (2R,3S)-3-Isopropylmalate <=> alpha-Isopropylmalate (R10170, EC 4.2.1.33). Catalysed by 3-isopropylmalate/(R)-2-methylmalate dehydratase large subunit: leuC; 3-isopropylmalate/(R)-2-methylmalate dehydratase small subunit: leuD.
(2R,3S)-3-Isopropylmalate => 4-Methyl-2-oxopentanoate. (2R,3S)-3-Isopropylmalate + NAD+ <=> 4-Methyl-2-oxopentanoate + CO2 + NADH + H+ (R10052, EC 1.1.1.85). Catalysed by 3-isopropylmalate dehydrogenase: HYG82_08845.
L-Aspartate <=> Oxaloacetate. L-Aspartate + 2-Oxoglutarate <=> Oxaloacetate + L-Glutamate (R00355, EC 2.6.1.1). Catalysed by aspartate aminotransferase: HYG82_05520, HYG82_18845.
L-Aspartate => L-Asparagine. ATP + L-Aspartate + L-Glutamine + H2O <=> AMP + Diphosphate + L-Asparagine + L-Glutamate (R00578, EC 6.3.5.4). Catalysed by asparagine synthase (glutamine-hydrolysing): HYG82_01660, HYG82_06795, asnB (HYG82_16040).
L-Glutamate => L-Glutamine. ATP + L-Glutamate + Ammonia <=> ADP + Orthophosphate + L-Glutamine (R00253, EC 6.3.1.2). Catalysed by glutamine synthetase: glnA (HYG82_11540).
Glycine <=> L-Serine. 5,10-Methylenetetrahydrofolate + Glycine + H2O <=> Tetrahydrofolate + L-Serine (R00945, EC 2.1.2.1). Catalysed by glycine hydroxymethyltransferase: HYG82_01325.
L-Serine => Pyruvate. L-Serine <=> Pyruvate + Ammonia (R00220, EC 4.3.1.19). Catalysed by threonine dehydratase: ilvA, HYG82_09900.
(S)-1-Pyrroline-5-carboxylate => L-Proline. L-Proline + NAD+ <=> (S)-1-Pyrroline-5-carboxylate + NADH + H+ (R01248, EC 1.5.1.2). Catalysed by pyrroline-5-carboxylate reductase: proC.
O-Phospho-L-serine => L-Cysteine. O-Phospho-L-serine + Hydrogen sulfide <=> L-Cysteine + Orthophosphate (R07274, EC 2.5.1.47). Catalysed by cysteine synthase: HYG82_01180.
L-Histidinol => L-Histidine. L-Histidinol + 2 NAD+ + H2O <=> L-Histidine + 2 NADH + 2 H+ (R01158, EC 1.1.1.23). Catalysed by histidinol dehydrogenase: hisD.
L-Leucine <=> 4-Methyl-2-oxopentanoate. L-Leucine + 2-Oxoglutarate <=> 4-Methyl-2-oxopentanoate + L-Glutamate (R01090, EC 2.6.1.42). Catalysed by branched-chain amino acid aminotransferase: HYG82_08280, HYG82_17075.

[Modules complete in this genome]
Valine/isoleucine biosynthesis, pyruvate => valine / 2-oxobutanoate => isoleucine (M00019)
Cysteine biosynthesis, serine => cysteine (M00021)
Tryptophan biosynthesis, chorismate => tryptophan (M00023)
Histidine biosynthesis, PRPP => histidine (M00026)
Citrate cycle, first carbon oxidation, oxaloacetate => 2-oxoglutarate (M00010)
Glycolysis, core module involving three-carbon compounds (M00002)
PRPP biosynthesis, ribose-5P => PRPP (M00005)
Proline biosynthesis, glutamate => proline (M00015)
Threonine biosynthesis, aspartate => homoserine => threonine (M00018)
Ornithine biosynthesis, mediated by LysW, glutamate => ornithine (M00763)
Isoleucine biosynthesis, pyruvate => 2-oxobutanoate (M00535)
Isoleucine biosynthesis, threonine => 2-oxobutanoate => isoleucine (M00570)
Leucine biosynthesis, 2-oxoisovalerate => 2-oxoisocaproate (M00432)
Arginine biosynthesis, ornithine => arginine (M00844)
